One subsystem of EMBL GEMs Eikenella corrodens ATCC 23834, a genome-scale metabolic model of Eikenella corrodens ATCC 23834: 18 reactions and 2 genes.
The model file names no subsystems; reactions are grouped by the subsystem or pathway that their identifiers have in BiGG, VMH, KEGG or MetaCyc, so a group may be only a fragment of its pathway.

reaction | equation | compartment | EC | gene rule | PMID
3OXOADPt LPAREN ex RPAREN | 3-Oxoadipate [extracellular space] <-> 3-Oxoadipate [periplasm] | several | - | - | -
4-Hydroxybenzoate transport (extracellular) | 4-Hydroxybenzoate [extracellular space] <-> 4-Hydroxybenzoate [periplasm] | several | - | CKV94_RS06510 [WP_003823918_1] | -
Aerobactin secretion (to extracellular) | Aerobactin minus Fe3 [periplasm] + H+ [periplasm] -> H+ [cytosol] + Aerobactin minus Fe3 [extracellular space] | several | - | - | -
Aerobactin transport via ton system (extracellular) | Aerobactin [extracellular space] + H+ [periplasm] -> H+ [cytosol] + Aerobactin [periplasm] | several | - | - | -
Benzoate transport via diffusion (extracellular to periplasm) | Benzoate [extracellular space] <-> Benzoate [periplasm] | several | - | CKV94_RS06510 [WP_003823918_1] | -
Fatty acid (dodecanoate) transport via facilitated irreversible diffusion (extracellular to periplasm) | Dodecanoate (n-C12:0) [extracellular space] -> Dodecanoate (n-C12:0) [periplasm] | several | - | CKV94_RS04725 [WP_003824406_1] | -
Fe(III)hydroxamine transport via ton system (extracellular) | Fe(III)hydroxamate [extracellular space] + H+ [periplasm] -> H+ [cytosol] + Fe(III)hydroxamate [periplasm] | several | - | - | -
Guanine transport via diffusion (extracellular to periplasm) | Guanine [extracellular space] <-> Guanine [periplasm] | several | - | CKV94_RS06510 [WP_003823918_1] | -
Hexadecanoate transport via facilitated irreversible diffusion (extracellular to periplasm) | Hexadecanoate (n-C16:0) [extracellular space] -> Hexadecanoate (n-C16:0) [periplasm] | several | - | CKV94_RS04725 [WP_003824406_1] | -
Hexadecenoate transport via facilitated irreversible diffusion (extracellular to periplasm) | Hexadecenoate (n-C16:1) [extracellular space] -> Hexadecenoate (n-C16:1) [periplasm] | several | - | CKV94_RS04725 [WP_003824406_1] | -
KDO(2)-lipid IV A transport via vector (periplasm to extracellular) | KDO(2)-lipid IV(A) [periplasm] -> KDO(2)-lipid IV(A) [extracellular space] | several | - | - | -
Octadecanoate transport via facilitated irreversible diffusion (extracellular to periplasm) | Octadecanoate (n-C18:0) [extracellular space] -> Octadecanoate (n-C18:0) [periplasm] | several | - | CKV94_RS04725 [WP_003824406_1] | -
Octadecenoate (n-C18:1) transport via facilitated irreversible diffusion (extracellular to periplasm) | Octadecenoate (n-C18:1) [extracellular space] -> Octadecenoate (n-C18:1) [periplasm] | several | - | CKV94_RS04725 [WP_003824406_1] | -
Oxalate:Formate antiporter (extracellular to periplasm) | Oxalate [extracellular space] <-> Oxalate [periplasm] | several | - | CKV94_RS06510 [WP_003823918_1] | -
Protoheme transport irreversible out via diffusion (periplasm to extracellular) | Protoheme [periplasm] -> Protoheme [extracellular space] | several | - | - | -
Toluene  outer membrane porin transport | Toluene [extracellular space] <-> Toluene [periplasm] | several | - | CKV94_RS06510 [WP_003823918_1] | -
Tetradecanoate transport via facilitated irreversible diffusion (extracellular to periplasm) | Tetradecanoate (n-C14:0) [extracellular space] -> Tetradecanoate (n-C14:0) [periplasm] | several | - | CKV94_RS04725 [WP_003824406_1] | -
Tetradecenoate transport via facilitated irreversible diffusion (extracellular to periplasm) | Tetradecenoate (n-C14:1) [extracellular space] -> Tetradecenoate (n-C14:1) [periplasm] | several | - | CKV94_RS04725 [WP_003824406_1] | -

Genes: CKV94_RS06510, CKV94_RS04725

Subsystem: Transport, Outer Membrane